SRR9220542.asm1 (Gibbons-Lab/2021_microbiome_course_data): Transport, Outer Membrane Porin (part 1 of 2)
Organism: an organism or community that the file does not name
282 reactions and 12 genes.
The model file names no subsystems; reactions are grouped by the subsystem or pathway that their identifiers have in BiGG, VMH, KEGG or MetaCyc, so a group may be only a fragment of its pathway.

1. (R)-Propane-1,2-diol transport via diffusion (extracellular to periplasm)
   (R)-Propane-1,2-diol [extracellular space] <=> (R)-Propane-1,2-diol [periplasm]
   Genes: k141_103_25 or k141_19_21 or k141_251_20 or k141_6_1
   MetaNetX MNXR94683

2. (S)-Propane-1,2-diol transport via diffusion (extracellular to periplasm)
   (S)-Propane-1,2-diol [extracellular space] <=> (S)-Propane-1,2-diol [periplasm]
   Genes: k141_103_25 or k141_19_21 or k141_251_20 or k141_6_1
   MetaNetX MNXR94684

3. 23cAMP transport via diffusion (extracellular to periplasm)
   2',3'-Cyclic AMP [extracellular space] <=> 2',3'-Cyclic AMP [periplasm]
   Genes: k141_103_25 or k141_137_67 or k141_19_21 or k141_251_20 or k141_6_1
   MetaNetX MNXR94718

4. 23cCMP transport via diffusion (extracellular to periplasm)
   2',3'-Cyclic CMP [extracellular space] <=> 2',3'-Cyclic CMP [periplasm]
   Genes: k141_103_25 or k141_137_67 or k141_19_21 or k141_251_20 or k141_6_1
   MetaNetX MNXR94720

5. 23cGMP transport via diffusion (extracellular to periplasm)
   2',3'-Cyclic GMP [extracellular space] <=> 2',3'-Cyclic GMP [periplasm]
   Genes: k141_103_25 or k141_137_67 or k141_19_21 or k141_251_20 or k141_6_1
   MetaNetX MNXR94721

6. 23cUMP transport via diffusion (extracellular to periplasm)
   2',3'-Cyclic UMP [extracellular space] <=> 2',3'-Cyclic UMP [periplasm]
   Genes: k141_103_25 or k141_137_67 or k141_19_21 or k141_251_20 or k141_6_1
   MetaNetX MNXR94726

7. 2,3-diaminopropionate transport via diffusion
   2,3-diaminopropionate [extracellular space] <=> 2,3-diaminopropionate [periplasm]
   Genes: k141_103_25 or k141_137_67 or k141_19_21 or k141_251_20 or k141_6_1
   MetaNetX MNXR94728

8. Meso-2,6-Diaminoheptanedioate transport via diffusion (extracellular to periplasm)
   Meso-2,6-Diaminoheptanedioate [extracellular space] <=> Meso-2,6-Diaminoheptanedioate [periplasm]
   Genes: k141_103_25 or k141_137_67 or k141_19_21 or k141_251_20 or k141_6_1
   MetaNetX MNXR94741

9. D Glycerate 2 phosphate transport via diffusion extracellular to periplasm
   D-Glycerate 2-phosphate [extracellular space] <=> D-Glycerate 2-phosphate [periplasm]
   Genes: k141_103_25 or k141_19_21 or k141_251_20 or k141_6_1
   MetaNetX MNXR94826

10. Dihydroxyphenylacetaldehyde transport via diffusion (extracellular to periplasm)
   3,4-Dihydroxyphenylacetaldehyde [extracellular space] <=> 3,4-Dihydroxyphenylacetaldehyde [periplasm]
   Genes: k141_103_25 or k141_137_67 or k141_19_21 or k141_251_20 or k141_6_1
   MetaNetX MNXR94848

11. 3AMP transport via diffusion (extracellular to periplasm)
   3 AMP [extracellular space] <=> 3 AMP [periplasm]
   Genes: k141_103_25 or k141_137_67 or k141_19_21 or k141_251_20 or k141_6_1
   MetaNetX MNXR94857

12. 3CMP transport via diffusion (extracellular to periplasm)
   3 CMP [extracellular space] <=> 3 CMP [periplasm]
   Genes: k141_103_25 or k141_137_67 or k141_19_21 or k141_251_20 or k141_6_1
   MetaNetX MNXR94861

13. 3GMP transport via diffusion (extracellular to periplasm)
   Guanosine 3 phosphate [extracellular space] <=> Guanosine 3 phosphate [periplasm]
   Genes: k141_103_25 or k141_137_67 or k141_19_21 or k141_251_20 or k141_6_1
   MetaNetX MNXR94868

14. LalaDgluMdap (tripeptide) transport via diffusion (extracellular to periplasm)
   L-alanine-D-glutamate-meso-2,6-diaminoheptanedioate [extracellular space] <=> L-alanine-D-glutamate-meso-2,6-diaminoheptanedioate [periplasm]
   Genes: k141_103_25 or k141_137_67 or k141_19_21 or k141_251_20 or k141_6_1
   MetaNetX MNXR94971

15. 3 Phospho D glycerate transport via diffusion extracellular to periplasm
   3-Phospho-D-glycerate [extracellular space] <=> 3-Phospho-D-glycerate [periplasm]
   Genes: k141_103_25 or k141_19_21 or k141_251_20 or k141_6_1
   MetaNetX MNXR94974

16. 3UMP transport via diffusion (extracellular to periplasm)
   3 UMP [extracellular space] <=> 3 UMP [periplasm]
   Genes: k141_103_25 or k141_137_67 or k141_19_21 or k141_251_20 or k141_6_1
   MetaNetX MNXR94983

17. 3 hydroxyphenylacetic acid transport via diffusion extracellular to periplasm
   3 Hydroxyphenylacetic acid C8H8O3 [extracellular space] <=> 3 Hydroxyphenylacetic acid C8H8O3 [periplasm]
   Genes: k141_103_25 or k141_19_21 or k141_251_20 or k141_6_1
   MetaNetX MNXR94986

18. 4-hydroxyphenylacetaldehyde transport via diffusion (extracellular to periplasm)
   4-Hydroxyphenylacetaldehyde [extracellular space] <=> 4-Hydroxyphenylacetaldehyde [periplasm]
   Genes: k141_103_25 or k141_137_67 or k141_19_21 or k141_251_20 or k141_6_1
   MetaNetX MNXR95017

19. LalaDgluMdapDala (pentapeptide) transport via diffusion (extracellular to periplasm)
   L-alanine-D-glutamate-meso-2,6-diaminoheptanedioate-D-alanine [extracellular space] <=> L-alanine-D-glutamate-meso-2,6-diaminoheptanedioate-D-alanine [periplasm]
   Genes: k141_103_25 or k141_137_67 or k141_19_21 or k141_251_20 or k141_6_1
   MetaNetX MNXR95051

20. 4 hydroxyphenylacetate transport via diffusion extracellular to periplasm
   4 Hydroxyphenylacetic acid C8H8O3 [extracellular space] <=> 4 Hydroxyphenylacetic acid C8H8O3 [periplasm]
   Genes: k141_103_25 or k141_19_21 or k141_251_20 or k141_6_1
   Rhea 33175, 33176; MetaNetX MNXR137954

21. 5-Dehydro-D-gluconate transport via diffusion (extracellular to periplasm)
   5-Dehydro-D-gluconate [extracellular space] <=> 5-Dehydro-D-gluconate [periplasm]
   Genes: k141_103_25 or k141_137_67 or k141_19_21 or k141_251_20 or k141_6_1
   MetaNetX MNXR95067

22. 5-Methylthio-D-ribose transport via proton diffusion (extracellular to periplasm)
   5-Methylthio-D-ribose [extracellular space] <=> 5-Methylthio-D-ribose [periplasm]
   Genes: k141_103_25 or k141_19_21 or k141_251_20 or k141_6_1
   Rhea 34955, 34956; MetaNetX MNXR95091

23. 4-aminobutyrate transport via diffusion (extracellular to periplasm)
   4-Aminobutanoate [extracellular space] <=> 4-Aminobutanoate [periplasm]
   Genes: k141_103_25 or k141_137_67 or k141_19_21 or k141_251_20 or k141_6_1
   Rhea 35035, 35036; MetaNetX MNXR94993

24. Acetoacetate transport via diffusion (extracellular to periplasm)
   Acetoacetate [extracellular space] <=> Acetoacetate [periplasm]
   Genes: k141_103_25 or k141_19_21 or k141_251_20 or k141_6_1
   Rhea 29751, 29752; MetaNetX MNXR95208

25. Acetaldehyde transport via diffusion (extracellular to periplasm)
   Acetaldehyde [extracellular space] <=> Acetaldehyde [periplasm]
   Genes: k141_103_25 or k141_137_67 or k141_19_21 or k141_251_20 or k141_6_1
   MetaNetX MNXR95212

26. N-acetyl-D-galactosamine 1-phosphate transport via diffusion (extracellular to periplasm)
   N-Acetyl-D-galactosamine 1-phosphate [extracellular space] <=> N-Acetyl-D-galactosamine 1-phosphate [periplasm]
   Genes: k141_103_25 or k141_137_67 or k141_19_21 or k141_251_20 or k141_6_1
   MetaNetX MNXR95234

27. N-acetyl-D-galactosamine transport via diffusion (extracellular to periplasm)
   N-Acetyl-D-galactosamine [extracellular space] <=> N-Acetyl-D-galactosamine [periplasm]
   Genes: k141_103_25 or k141_137_67 or k141_19_21 or k141_251_20 or k141_6_1
   MetaNetX MNXR95244

28. N-acetyl-D-glucosamine 1-phosphate transport via diffusion (extracellular to periplasm)
   N-Acetyl-D-glucosamine 1-phosphate [extracellular space] <=> N-Acetyl-D-glucosamine 1-phosphate [periplasm]
   Genes: k141_103_25 or k141_137_67 or k141_19_21 or k141_251_20 or k141_6_1
   MetaNetX MNXR95246

29. N-Acetyl-D-glucosamine transport via diffusion (extracellular to periplasm)
   N-Acetyl-D-glucosamine [extracellular space] <=> N-Acetyl-D-glucosamine [periplasm]
   Genes: k141_103_25 or k141_137_67 or k141_19_21 or k141_251_20 or k141_6_1
   MetaNetX MNXR95252

30. N-acetyl-D-mannosamine transport via diffusion (extracellular to periplasm)
   N-Acetyl-D-mannosamine [extracellular space] <=> N-Acetyl-D-mannosamine [periplasm]
   Genes: k141_103_25 or k141_137_67 or k141_19_21 or k141_251_20 or k141_6_1
   MetaNetX MNXR95277

31. N-acetylmuramate transport via diffusion (extracellular to periplasm)
   N-Acetylmuramate [extracellular space] => N-Acetylmuramate [periplasm]
   Genes: k141_103_25 or k141_137_67 or k141_19_21 or k141_251_20 or k141_6_1
   MetaNetX MNXR95279

32. Cisaconitat transport via diffusion extracellular to periplasm
   Cis-Aconitate [extracellular space] <=> Cis-Aconitate [periplasm]
   Genes: k141_103_25 or k141_19_21 or k141_251_20 or k141_6_1
   MetaNetX MNXR95381

33. O-Acetyl-L-serine transport via diffusion (extracellular to periplasm)
   O-Acetyl-L-serine [extracellular space] <=> O-Acetyl-L-serine [periplasm]
   Genes: k141_103_25 or k141_137_67 or k141_19_21 or k141_251_20 or k141_6_1
   Rhea 29659, 29660; MetaNetX MNXR95416

34. Acetate transport via diffusion (extracellular to periplasm)
   Acetate [extracellular space] <=> Acetate [periplasm]
   Genes: k141_103_25 or k141_137_67 or k141_19_21 or k141_251_20 or k141_6_1
   Rhea 27814, 27815; MetaNetX MNXR95431

35. Adenine transport via diffusion (extracellular to periplasm)
   Adenine [extracellular space] <=> Adenine [periplasm]
   Genes: k141_103_25 or k141_137_67 or k141_19_21 or k141_251_20 or k141_6_1
   MetaNetX MNXR95445

36. AEP transport via diffusion extracellular to periplasm
   2-Aminoethylphosphonate [extracellular space] <=> 2-Aminoethylphosphonate [periplasm]
   Genes: k141_103_25 or k141_19_21 or k141_251_20 or k141_6_1
   MetaNetX MNXR95499

37. Agmatine transport via diffusion (extracellular to periplasm)
   Agmatine [extracellular space] <=> Agmatine [periplasm]
   Genes: k141_103_25 or k141_137_67 or k141_19_21 or k141_251_20 or k141_6_1
   MetaNetX MNXR95556

38. Aminoimidazole riboside transport via diffusion extracellular to periplasm
   Aminoimidazole-riboside [extracellular space] <=> Aminoimidazole-riboside [periplasm]
   Genes: k141_103_25 or k141_19_21 or k141_251_20 or k141_6_1
   MetaNetX MNXR95648

39. Alpha-ketoglutarate transport via diffusion (extracellular to periplasm)
   2-Oxoglutarate [extracellular space] <=> 2-Oxoglutarate [periplasm]
   Genes: k141_103_25 or k141_137_67 or k141_19_21 or k141_251_20 or k141_6_1
   MetaNetX MNXR95663

40. D-alanyl-D-alanine (DalaDala) transport via diffusion (extracellular to periplasm)
   D-Alanyl-D-alanine [extracellular space] <=> D-Alanyl-D-alanine [periplasm]
   Genes: k141_103_25 or k141_137_67 or k141_19_21 or k141_251_20 or k141_6_1
   MetaNetX MNXR95679

41. L-alanine transport via diffusion (extracellular to periplasm)
   L-Alanine [extracellular space] <=> L-Alanine [periplasm]
   Genes: k141_103_25 or k141_137_67 or k141_19_21 or k141_251_20 or k141_6_1
   MetaNetX MNXR95706

42. Allantoin transport via diffusion (extracellular to periplasm)
   Allantoin [extracellular space] <=> Allantoin [periplasm]
   Genes: k141_103_25 or k141_19_21 or k141_251_20 or k141_6_1
   MetaNetX MNXR95771

43. Allose transport via diffusion (extracellular to periplasm)
   D-Allose [extracellular space] <=> D-Allose [periplasm]
   Genes: k141_103_25 or k141_137_67 or k141_19_21 or k141_251_20 or k141_6_1
   MetaNetX MNXR95776

44. AMP transport via diffusion (extracellular to periplasm)
   AMP [extracellular space] <=> AMP [periplasm]
   Genes: k141_103_25 or k141_137_67 or k141_19_21 or k141_251_20 or k141_6_1
   MetaNetX MNXR95830

45. GlcNAc-anhMurNAc transport via diffusion (extracellular to periplasm)
   N-Acetyl-D-glucosamine(anhydrous)N-Acetylmuramic acid [extracellular space] <=> N-Acetyl-D-glucosamine(anhydrous)N-Acetylmuramic acid [periplasm]
   Genes: k141_103_25 or k141_137_67 or k141_19_21 or k141_251_20 or k141_6_1
   MetaNetX MNXR95839

46. Arbutin transport via diffusion (extracellular to periplasm)
   Arbutin [extracellular space] => Arbutin [periplasm]
   Genes: k141_103_25 or k141_19_21 or k141_251_20 or k141_6_1
   Rhea 35023, 35024; MetaNetX MNXR95933

47. L-arabinose transport via diffusion (extracellular to periplasm)
   L-Arabinose [extracellular space] <=> L-Arabinose [periplasm]
   Genes: k141_103_25 or k141_137_67 or k141_19_21 or k141_251_20 or k141_6_1
   MetaNetX MNXR95913

48. L-arginine transport via diffusion (extracellular to periplasm)
   L-Arginine [extracellular space] <=> L-Arginine [periplasm]
   Genes: k141_103_25 or k141_137_67 or k141_19_21 or k141_251_20 or k141_6_1
   Rhea 32143, 32144; MetaNetX MNXR95951

49. L-ascorbate transport via diffusion (extracellular to periplasm)
   L-Ascorbate [extracellular space] <=> L-Ascorbate [periplasm]
   Genes: k141_103_25 or k141_137_67 or k141_19_21 or k141_251_20 or k141_6_1
   MetaNetX MNXR138070

50. L-asparagine transport via diffusion (extracellular to periplasm)
   L-Asparagine [extracellular space] <=> L-Asparagine [periplasm]
   Genes: k141_103_25 or k141_137_67 or k141_19_21 or k141_251_20 or k141_6_1
   MetaNetX MNXR96069

51. Arsenite transport via diffusion (extracellular to periplasm)
   Arsenite [extracellular space] <=> Arsenite [periplasm]
   Genes: k141_103_25 or k141_137_67 or k141_19_21 or k141_251_20 or k141_6_1
   MetaNetX MNXR96073

52. L-aspartate transport via diffusion (extracellular to periplasm)
   L-Aspartate [extracellular space] <=> L-Aspartate [periplasm]
   Genes: k141_103_25 or k141_137_67 or k141_19_21 or k141_251_20 or k141_6_1
   MetaNetX MNXR96107

53. Beta-alanine transport via diffusion (extracellular to periplasm)
   Beta-Alanine [extracellular space] <=> Beta-Alanine [periplasm]
   Genes: k141_103_25 or k141_137_67 or k141_19_21 or k141_251_20 or k141_6_1
   MetaNetX MNXR95682

54. Butanesulfonate transport via diffusion (extracellular to periplasm)
   Butanesulfonate [extracellular space] <=> Butanesulfonate [periplasm]
   Genes: k141_103_25 or k141_137_67 or k141_19_21 or k141_251_20 or k141_6_1
   MetaNetX MNXR96351

55. Butyrate transport via diffusion (extracellular to periplasm)
   Butyrate (n-C4:0) [extracellular space] <=> Butyrate (n-C4:0) [periplasm]
   Genes: k141_103_25 or k141_137_67 or k141_19_21 or k141_251_20 or k141_6_1
   MetaNetX MNXR96352

56. Calcium (Ca+2) transport via diffusion (extracellular to periplasm), EC 3.6.3.8
   Calcium [extracellular space] <=> Calcium [periplasm]
   Genes: k141_103_25 or k141_137_67 or k141_19_21 or k141_251_20 or k141_6_1
   Rhea 29671, 29672; MetaNetX MNXR96436

57. Cadmium (Cd+2) transport via diffusion (extracellular to periplasm)
   Cadmium [extracellular space] <=> Cadmium [periplasm]
   Genes: k141_103_25 or k141_137_67 or k141_19_21 or k141_251_20 or k141_6_1
   Rhea 28707, 28708; MetaNetX MNXR96499

58. L-Cysteinylglycine transport via diffusion (extracellular to periplasm)
   Cys Gly [extracellular space] <=> Cys Gly [periplasm]
   Genes: k141_103_25 or k141_137_67 or k141_19_21 or k141_251_20 or k141_6_1
   MetaNetX MNXR96658

59. Choline transport via diffusion (extracellular to periplasm)
   Choline [extracellular space] <=> Choline [periplasm]
   Genes: k141_103_25 or k141_137_67 or k141_19_21 or k141_251_20 or k141_6_1
   Rhea 32751, 32752; MetaNetX MNXR96693

60. Chitobiose transport via diffusion (extracellular to periplasm)
   N,N'-diacetylchitobiose [extracellular space] <=> N,N'-diacetylchitobiose [periplasm]
   Genes: k141_103_25 or k141_19_21 or k141_233_35 or k141_251_20 or k141_6_1
   MetaNetX MNXR138171

61. Citrate transport via diffusion (extracellular to periplasm)
   Citrate [extracellular space] <=> Citrate [periplasm]
   Genes: k141_103_25 or k141_19_21 or k141_251_20 or k141_6_1
   Rhea 33183, 33184; MetaNetX MNXR96756

62. Cellobiose transport transport via diffusion extracellular to periplasm
   Cellobiose [extracellular space] <=> Cellobiose [periplasm]
   Genes: k141_103_25 or k141_19_21 or k141_251_20 or k141_6_1
   MetaNetX MNXR96760

63. Chloride (Cl-1) transport via diffusion (extracellular to periplasm)
   Chloride [extracellular space] <=> Chloride [periplasm]
   Genes: k141_103_25 or k141_137_67 or k141_19_21 or k141_251_20 or k141_6_1
   Rhea 29823, 29824; MetaNetX MNXR96797

64. CMP transport via diffusion (extracellular to periplasm)
   CMP [extracellular space] <=> CMP [periplasm]
   Genes: k141_103_25 or k141_137_67 or k141_19_21 or k141_251_20 or k141_6_1
   MetaNetX MNXR96806

65. Chloramphenicol transport via diffusion (extracellular to periplasm)
   Chloramphenicol [extracellular space] <=> Chloramphenicol [periplasm]
   Genes: k141_103_25 or k141_19_21 or k141_251_20 or k141_6_1
   Rhea 35287, 35288; MetaNetX MNXR96808

66. CO2 transport via diffusion (extracellular to periplasm)
   CO2 [extracellular space] <=> CO2 [periplasm]
   Genes: k141_103_25 or k141_137_67 or k141_19_21 or k141_251_20 or k141_6_1 (can also be spontaneous)
   MetaNetX MNXR96810

67. Cobalt (Co+2) transport via diffusion (extracellular to periplasm)
   Co2+ [extracellular space] <=> Co2+ [periplasm]
   Genes: k141_103_25 or k141_137_67 or k141_19_21 or k141_251_20 or k141_6_1
   Rhea 28578, 28579; MetaNetX MNXR96821

68. L-carnitine transport via diffusion (extracellular to periplasm)
   L-Carnitine [extracellular space] <=> L-Carnitine [periplasm]
   Genes: k141_103_25 or k141_137_67 or k141_19_21 or k141_251_20 or k141_6_1
   Rhea 34959, 34960; MetaNetX MNXR96906

69. Cytosine transport via diffusion (extracellular to periplasm)
   Cytosine [extracellular space] <=> Cytosine [periplasm]
   Genes: k141_103_25 or k141_137_67 or k141_19_21 or k141_251_20 or k141_6_1
   MetaNetX MNXR96928

70. Copper (Cu+2) transport via diffusion (extracellular to periplasm)
   Copper [extracellular space] <=> Copper [periplasm]
   Genes: k141_103_25 or k141_137_67 or k141_19_21 or k141_251_20 or k141_6_1
   Rhea 28703, 28704; MetaNetX MNXR96951

71. Copper (Cu+1) transport via diffusion (extracellular to periplasm)
   Cu+ [extracellular space] <=> Cu+ [periplasm]
   Genes: k141_103_25 or k141_137_67 or k141_19_21 or k141_251_20 or k141_6_1
   MetaNetX MNXR96954

72. Cyanide transport via diffusion (extracellular to periplasm)
   Hydrogen cyanide [extracellular space] <=> Hydrogen cyanide [periplasm]
   Genes: k141_103_25 or k141_137_67 or k141_19_21 or k141_251_20 or k141_6_1
   MetaNetX MNXR96957

73. Cyanate transport via diffusion (extracellular to periplasm)
   Cyanate [extracellular space] <=> Cyanate [periplasm]
   Genes: k141_103_25 or k141_137_67 or k141_19_21 or k141_251_20 or k141_6_1
   MetaNetX MNXR96963

74. D-cysteine transport via diffusion (extracellular to periplasm)
   D-Cysteine [extracellular space] <=> D-Cysteine [periplasm]
   Genes: k141_103_25 or k141_137_67 or k141_19_21 or k141_251_20 or k141_6_1
   MetaNetX MNXR96997

75. L-cysteine transport via diffusion (extracellular to periplasm)
   L-Cysteine [extracellular space] <=> L-Cysteine [periplasm]
   Genes: k141_103_25 or k141_137_67 or k141_19_21 or k141_251_20 or k141_6_1
   Rhea 29655, 29656; MetaNetX MNXR97029

76. Cytidine transport via diffusion (extracellular to periplasm)
   Cytidine [extracellular space] <=> Cytidine [periplasm]
   Genes: k141_103_25 or k141_137_67 or k141_19_21 or k141_251_20 or k141_6_1
   MetaNetX MNXR97043

77. D-Alanine transport via diffusion (extracellular to periplasm)
   D-Alanine [extracellular space] <=> D-Alanine [periplasm]
   Genes: k141_103_25 or k141_137_67 or k141_19_21 or k141_251_20 or k141_6_1
   MetaNetX MNXR95702

78. DAMP transport via diffusion (extracellular to periplasm)
   DAMP [extracellular space] <=> DAMP [periplasm]
   Genes: k141_103_25 or k141_137_67 or k141_19_21 or k141_251_20 or k141_6_1
   MetaNetX MNXR97136

79. 1,5-Diaminopentane transport via diffusion (extracellular to periplasm)
   1,5-Diaminopentane [extracellular space] <=> 1,5-Diaminopentane [periplasm]
   Genes: k141_103_25 or k141_137_67 or k141_19_21 or k141_251_20 or k141_6_1
   MetaNetX MNXR97147

80. D-arabinose transport via diffusion (extracellular to periplasm)
   D Arabinose [extracellular space] <=> D Arabinose [periplasm]
   Genes: k141_103_25 or k141_19_21 or k141_251_20 or k141_6_1
   MetaNetX MNXR95912

81. Decanoate transport via diffusion (extracellular to periplasm)
   Decanoate (n-C10:0) [extracellular space] <=> Decanoate (n-C10:0) [periplasm]
   Genes: k141_103_25 or k141_137_67 or k141_19_21 or k141_251_20 or k141_6_1
   MetaNetX MNXR97181

82. DCMP transport via diffusion (extracellular to periplasm)
   DCMP [extracellular space] <=> DCMP [periplasm]
   Genes: k141_103_25 or k141_137_67 or k141_19_21 or k141_251_20 or k141_6_1
   MetaNetX MNXR97186

83. 2-dehydro-3-deoxy-D-gluconate transport via diffusion (extracellular to periplasm)
   2-Dehydro-3-deoxy-D-gluconate [extracellular space] <=> 2-Dehydro-3-deoxy-D-gluconate [periplasm]
   Genes: k141_103_25 or k141_137_67 or k141_19_21 or k141_251_20 or k141_6_1
   MetaNetX MNXR138208

84. DGMP transport via diffusion (extracellular to periplasm)
   DGMP [extracellular space] <=> DGMP [periplasm]
   Genes: k141_103_25 or k141_137_67 or k141_19_21 or k141_251_20 or k141_6_1
   MetaNetX MNXR97322

85. Deoxyguanosine transport via diffusion (extracellular to periplasm)
   Deoxyguanosine [extracellular space] <=> Deoxyguanosine [periplasm]
   Genes: k141_103_25 or k141_137_67 or k141_19_21 or k141_251_20 or k141_6_1
   MetaNetX MNXR97324

86. Dihydroxyacetone transport via diffusion (extracellular to periplasm)
   Dihydroxyacetone [extracellular space] <=> Dihydroxyacetone [periplasm]
   Genes: k141_103_25 or k141_137_67 or k141_19_21 or k141_251_20 or k141_6_1
   MetaNetX MNXR97367

87. DIMP transport via diffusion (extracellular to periplasm)
   DIMP C10H12N4O7P [extracellular space] <=> DIMP C10H12N4O7P [periplasm]
   Genes: k141_103_25 or k141_137_67 or k141_19_21 or k141_251_20 or k141_6_1
   MetaNetX MNXR97463

88. Deoxyinosine transport via diffusion (extracellular to periplasm)
   Deoxyinosine [extracellular space] <=> Deoxyinosine [periplasm]
   Genes: k141_103_25 or k141_137_67 or k141_19_21 or k141_251_20 or k141_6_1
   MetaNetX MNXR97466

89. Dimethyl sulfoxide transport via diffusion (extracellular to periplasm)
   Dimethyl sulfoxide [extracellular space] <=> Dimethyl sulfoxide [periplasm]
   Genes: k141_103_25 or k141_137_67 or k141_19_21 or k141_251_20 or k141_6_1
   Rhea 29699, 29700; MetaNetX MNXR97533

90. Dimethyl sulfide transport via diffusion (extracellular to periplasm)
   Dimethyl sulfide [extracellular space] <=> Dimethyl sulfide [periplasm]
   Genes: k141_103_25 or k141_137_67 or k141_19_21 or k141_251_20 or k141_6_1
   MetaNetX MNXR97534

91. Dopamine transport via diffusion (extracellular to periplasm)
   Dopamine [extracellular space] <=> Dopamine [periplasm]
   Genes: k141_103_25 or k141_137_67 or k141_19_21 or k141_251_20 or k141_6_1
   MetaNetX MNXR97758

92. Doxorubicin transport via diffusion (extracellular to periplasm)
   Doxorubicin [extracellular space] <=> Doxorubicin [periplasm]
   Genes: k141_103_25 or k141_19_21 or k141_251_20 or k141_6_1
   Rhea 35079, 35080; MetaNetX MNXR97760

93. Deoxyribose transport via diffusion extracellular to periplasm
   Deoxyribose [extracellular space] <=> Deoxyribose [periplasm]
   Genes: k141_103_25 or k141_19_21 or k141_251_20 or k141_6_1
   MetaNetX MNXR97783

94. D-serine transport via diffusion (extracellular to periplasm)
   D-Serine [extracellular space] <=> D-Serine [periplasm]
   Genes: k141_103_25 or k141_137_67 or k141_19_21 or k141_251_20 or k141_6_1
   Rhea 29455, 29456; MetaNetX MNXR97799

95. DTMP transport via diffusion (extracellular to periplasm)
   DTMP [extracellular space] <=> DTMP [periplasm]
   Genes: k141_103_25 or k141_137_67 or k141_19_21 or k141_251_20 or k141_6_1
   MetaNetX MNXR97806

96. DUMP transport via diffusion (extracellular to periplasm)
   DUMP [extracellular space] <=> DUMP [periplasm]
   Genes: k141_103_25 or k141_137_67 or k141_19_21 or k141_251_20 or k141_6_1
   MetaNetX MNXR97813

97. D-lactate transport via diffusion (extracellular to periplasm)
   D-Lactate [extracellular space] <=> D-Lactate [periplasm]
   Genes: k141_103_25 or k141_137_67 or k141_19_21 or k141_251_20 or k141_6_1
   MetaNetX MNXR97840

98. Ethanolamine transport via diffusion (extracellular)
   Ethanolamine [extracellular space] <=> Ethanolamine [periplasm]
   Genes: k141_103_25 or k141_137_67 or k141_19_21 or k141_251_20 or k141_6_1
   Rhea 32747, 32748; MetaNetX MNXR97974

99. Ethanesulfonate transport via diffusion (extracellular to periplasm)
   Ethanesulfonate [extracellular space] <=> Ethanesulfonate [periplasm]
   Genes: k141_103_25 or k141_137_67 or k141_19_21 or k141_251_20 or k141_6_1
   MetaNetX MNXR97978

100. Ethanol transport via diffusion (extracellular to periplasm)
   Ethanol [extracellular space] <=> Ethanol [periplasm]
   Genes: k141_103_25 or k141_137_67 or k141_19_21 or k141_251_20 or k141_6_1
   Rhea 35267, 35268; MetaNetX MNXR97980

101. Fructose 6-phosphate transport via diffusion (extracellular to periplasm)
   D-Fructose 6-phosphate [extracellular space] <=> D-Fructose 6-phosphate [periplasm]
   Genes: k141_103_25 or k141_137_67 or k141_19_21 or k141_251_20 or k141_6_1
   MetaNetX MNXR99076

102. Formaldehyde transport via diffusion (extracellular to periplasm)
   Formaldehyde [extracellular space] <=> Formaldehyde [periplasm]
   Genes: k141_103_25 or k141_137_67 or k141_19_21 or k141_251_20 or k141_6_1
   MetaNetX MNXR99238

103. Iron (II) transport via diffusion (extracellular to periplasm)
   Fe2+ [extracellular space] <=> Fe2+ [periplasm]
   Genes: k141_103_25 or k141_137_67 or k141_198_68 or k141_19_21 or k141_251_20 or k141_6_1
   Rhea 28486, 28487; MetaNetX MNXR99505

104. Iron (III) transport via diffusion (extracellular to periplasm)
   Iron (Fe3+) [extracellular space] <=> Iron (Fe3+) [periplasm]
   Genes: k141_103_25 or k141_137_67 or k141_19_21 or k141_251_20 or k141_6_1
   Rhea 34971, 34972; MetaNetX MNXR99522

105. Formamide transport via diffusion extracellular to periplasm
   Formamide [extracellular space] <=> Formamide [periplasm]
   Genes: k141_103_25 or k141_19_21 or k141_251_20 or k141_6_1
   MetaNetX MNXR99611

106. Formate transport via diffusion (extracellular to periplasm)
   Formate [extracellular space] <=> Formate [periplasm]
   Genes: k141_103_25 or k141_137_67 or k141_19_21 or k141_251_20 or k141_6_1
   Rhea 29679, 29680; MetaNetX MNXR99620

107. D-fructuronate transport via diffusion (extracellular)
   D-Fructuronate [extracellular space] <=> D-Fructuronate [periplasm]
   Genes: k141_103_25 or k141_137_67 or k141_19_21 or k141_251_20 or k141_6_1
   MetaNetX MNXR99659

108. D-fructose transport via diffusion (extracellular to periplasm)
   D-Fructose [extracellular space] <=> D-Fructose [periplasm]
   Genes: k141_103_25 or k141_137_67 or k141_19_21 or k141_251_20 or k141_6_1
   MetaNetX MNXR99663

109. L-fucose transport via diffusion (extracellular to periplasm)
   L-Fucose [extracellular space] <=> L-Fucose [periplasm]
   Genes: k141_103_25 or k141_137_67 or k141_19_21 or k141_251_20 or k141_6_1
   MetaNetX MNXR99704

110. Fumarate transport via diffusion (extracellular to periplasm)
   Fumarate [extracellular space] <=> Fumarate [periplasm]
   Genes: k141_103_25 or k141_137_67 or k141_19_21 or k141_251_20 or k141_6_1
   MetaNetX MNXR99715

111. Fusidic acid transport via diffusion (extracellular to periplasm)
   Fusidic acid [extracellular space] <=> Fusidic acid [periplasm]
   Genes: k141_103_25 or k141_19_21 or k141_251_20 or k141_6_1
   Rhea 35103, 35104; MetaNetX MNXR99717

112. D-glucose 1-phosphate transport via diffusion
   D-Glucose 1-phosphate [extracellular space] <=> D-Glucose 1-phosphate [periplasm]
   Genes: k141_103_25 or k141_137_67 or k141_19_21 or k141_251_20 or k141_6_1
   MetaNetX MNXR99849

113. Glycero-3-phosphocholine transport via diffusion (extracellular to periplasm)
   Sn-Glycero-3-phosphocholine [extracellular space] <=> Sn-Glycero-3-phosphocholine [periplasm]
   Genes: k141_103_25 or k141_137_67 or k141_19_21 or k141_251_20 or k141_6_1
   Rhea 32911, 32912; MetaNetX MNXR99874

114. Glycero-3-phosphoethanolamine transport via diffusion (extracellular to periplasm)
   Sn-Glycero-3-phosphoethanolamine [extracellular space] <=> Sn-Glycero-3-phosphoethanolamine [periplasm]
   Genes: k141_103_25 or k141_137_67 or k141_19_21 or k141_251_20 or k141_6_1
   MetaNetX MNXR99884

115. Glycerophoglycerol transport via diffusion (extracellular to periplasm)
   Glycerophosphoglycerol [extracellular space] <=> Glycerophosphoglycerol [periplasm]
   Genes: k141_103_25 or k141_137_67 or k141_19_21 or k141_251_20 or k141_6_1
   MetaNetX MNXR99886

116. Glycero-3-phospho-1-inositol transport via diffusion (extracellular to periplasm)
   Sn-Glycero-3-phospho-1-inositol [extracellular space] <=> Sn-Glycero-3-phospho-1-inositol [periplasm]
   Genes: k141_103_25 or k141_137_67 or k141_19_21 or k141_251_20 or k141_6_1
   Rhea 32915, 32916; MetaNetX MNXR99888

117. Glycerophosphserine transport via diffusion (extracellular to periplasm)
   Glycerophosphoserine [extracellular space] <=> Glycerophosphoserine [periplasm]
   Genes: k141_103_25 or k141_137_67 or k141_19_21 or k141_251_20 or k141_6_1
   MetaNetX MNXR99893

118. Glucose 6-phosphate transport via diffusion (extracellular to periplasm)
   D-Glucose 6-phosphate [extracellular space] <=> D-Glucose 6-phosphate [periplasm]
   Genes: k141_103_25 or k141_137_67 or k141_19_21 or k141_251_20 or k141_6_1
   MetaNetX MNXR99915

119. D-galactose 1-phosphate transport via diffusion (extracellular to periplasm)
   Alpha-D-Galactose 1-phosphate [extracellular space] <=> Alpha-D-Galactose 1-phosphate [periplasm]
   Genes: k141_103_25 or k141_137_67 or k141_19_21 or k141_251_20 or k141_6_1
   MetaNetX MNXR99923

120. D Galactosamine transport transport via diffusion extracellular to periplasm
   D Galactosamine C6H13NO5 [extracellular space] <=> D Galactosamine C6H13NO5 [periplasm]
   Genes: k141_103_25 or k141_19_21 or k141_251_20 or k141_6_1
   MetaNetX MNXR99933

121. Beta D-galactose transport via diffusion (extracellular to periplasm)
   Beta D-Galactose [extracellular space] <=> Beta D-Galactose [periplasm]
   Genes: k141_103_25 or k141_137_67 or k141_19_21 or k141_251_20 or k141_6_1
   MetaNetX MNXR99953

122. L-galactonate transport via diffusion (extracellular to periplasm)
   L-Galactonate [extracellular space] <=> L-Galactonate [periplasm]
   Genes: k141_103_25 or k141_137_67 or k141_19_21 or k141_251_20 or k141_6_1
   MetaNetX MNXR99959

123. D-galactonate transport via diffusion (extracellular to periplasm)
   D-Galactonate [extracellular space] <=> D-Galactonate [periplasm]
   Genes: k141_103_25 or k141_137_67 or k141_19_21 or k141_251_20 or k141_6_1
   MetaNetX MNXR99961

124. D-galactarte transport via diffusion (extracellular to periplasm)
   D-Galactarate [extracellular space] <=> D-Galactarate [periplasm]
   Genes: k141_103_25 or k141_137_67 or k141_19_21 or k141_251_20 or k141_6_1
   Rhea 28478, 28479; MetaNetX MNXR99963

125. Galactitol transport via diffusion (extracellular to periplasm)
   Galactitol [extracellular space] <=> Galactitol [periplasm]
   Genes: k141_103_25 or k141_137_67 or k141_19_21 or k141_251_20 or k141_6_1
   Rhea 33143, 33144; MetaNetX MNXR100019

126. D-galacturonate transport via diffusion (extracellular to periplasm)
   D-Galacturonate [extracellular space] <=> D-Galacturonate [periplasm]
   Genes: k141_103_25 or k141_137_67 or k141_19_21 or k141_251_20 or k141_6_1
   MetaNetX MNXR100021

127. D-galactose transport via diffusion (extracellular to periplasm)
   D-Galactose [extracellular space] <=> D-Galactose [periplasm]
   Genes: k141_103_25 or k141_137_67 or k141_19_21 or k141_251_20 or k141_6_1
   Rhea 34915, 34916; MetaNetX MNXR100025

128. D-glucosamine 6-phosphate transport via diffusion (extracellular to periplasm)
   D-Glucosamine 6-phosphate [extracellular space] <=> D-Glucosamine 6-phosphate [periplasm]
   Genes: k141_103_25 or k141_137_67 or k141_19_21 or k141_251_20 or k141_6_1
   MetaNetX MNXR100031

129. D-glucosamine transport via diffusion (extracellular to periplasm)
   D-Glucosamine [extracellular space] <=> D-Glucosamine [periplasm]
   Genes: k141_103_25 or k141_137_67 or k141_19_21 or k141_251_20 or k141_6_1
   MetaNetX MNXR100035

130. Gamma-butyrobetaine transport via diffusion (extracellular to periplasm)
   Gamma-butyrobetaine [extracellular space] <=> Gamma-butyrobetaine [periplasm]
   Genes: k141_103_25 or k141_19_21 or k141_251_20 or k141_6_1
   Rhea 32835, 32836; MetaNetX MNXR100053

131. GDP transport via diffusion (extracellular to periplasm)
   GDP [extracellular space] <=> GDP [periplasm]
   Genes: k141_103_25 or k141_137_67 or k141_19_21 or k141_251_20 or k141_6_1
   MetaNetX MNXR100096

132. D-gluconate transport via diffusion (extracellular to periplasm)
   D-Gluconate [extracellular space] <=> D-Gluconate [periplasm]
   Genes: k141_103_25 or k141_137_67 or k141_19_21 or k141_251_20 or k141_6_1
   MetaNetX MNXR100210

133. D-glucarate transport via diffusion (extracellular to periplasm)
   D-Glucarate [extracellular space] <=> D-Glucarate [periplasm]
   Genes: k141_103_25 or k141_137_67 or k141_19_21 or k141_251_20 or k141_6_1
   Rhea 28474, 28475; MetaNetX MNXR100222

134. D-glucuronate 1-phosphate transport via diffusion (extracellular to periplasm)
   D-Glucuronate 1-phosphate [extracellular space] <=> D-Glucuronate 1-phosphate [periplasm]
   Genes: k141_103_25 or k141_137_67 or k141_19_21 or k141_251_20 or k141_6_1
   MetaNetX MNXR100231

135. D-glucuronat transport via diffusion (extracellular to periplasm)
   D-Glucuronate [extracellular space] <=> D-Glucuronate [periplasm]
   Genes: k141_103_25 or k141_137_67 or k141_19_21 or k141_251_20 or k141_6_1
   MetaNetX MNXR100235

136. Glucose transport via diffusion (extracellular to periplasm)
   D-Glucose [extracellular space] <=> D-Glucose [periplasm]
   Genes: k141_103_25 or k141_19_21 or k141_251_20 or k141_6_1
   MetaNetX MNXR100188

137. L-glutamine transport via diffusion (extracellular to periplasm)
   L-Glutamine [extracellular space] <=> L-Glutamine [periplasm]
   Genes: k141_103_25 or k141_137_67 or k141_19_21 or k141_251_20 or k141_6_1
   MetaNetX MNXR100259

138. L-glutamate transport via diffusion (extracellular to periplasm)
   L-Glutamate [extracellular space] <=> L-Glutamate [periplasm]
   Genes: k141_103_25 or k141_137_67 or k141_19_21 or k141_251_20 or k141_6_1
   MetaNetX MNXR100301

139. Glyceraldehyde transport via diffusion (extracellular to periplasm)
   D-Glyceraldehyde [extracellular space] <=> D-Glyceraldehyde [periplasm]
   Genes: k141_103_25 or k141_137_67 or k141_19_21 or k141_251_20 or k141_6_1
   MetaNetX MNXR100311

140. Glycine betaine transport via diffusion (extracellular to periplasm)
   Glycine betaine [extracellular space] <=> Glycine betaine [periplasm]
   Genes: k141_103_25 or k141_137_67 or k141_19_21 or k141_251_20 or k141_6_1
   Rhea 28943, 28944; MetaNetX MNXR100317